One subsystem of Path2Models BMID000000141639, a genome-scale metabolic model of Sphaerochaeta globosa (strain ATCC BAA-1886 / DSM 22777 / Buddy): 19 reactions and 11 genes.
The model assigns no subsystems; reactions are grouped by the KEGG pathway of their KEGG reaction, so a group may be only a fragment of its pathway. Arrows are two-way because the pipeline did not curate directions.

reaction | equation | compartment | EC | gene rule | PMID
L-serine hydro-lyase [adding 1-C-(indol-3-yl)glycerol 3-phosphate; L-tryptophan and glyceraldehyde-3-phosphate-forming] | H2O + D-glyceraldehyde 3-phosphate + L-tryptophan zwitterion ⇌ L-serine + (1S,2R)-1-C-(indol-3-yl)glycerol 3-phosphate(2-) | intracellular | 4.2.1.20 | SpiBuddy_2178 | -
L-serine hydro-lyase (adding indole; L-tryptophan-forming) | H2O + L-tryptophan zwitterion ⇌ indole + L-serine | intracellular | 4.2.1.122, 4.2.1.20 | SpiBuddy_2178 | -
L-tyrosine:2-oxoglutarate aminotransferase | 2-oxoglutarate + L-tyrosine zwitterion ⇌ 3-(4-hydroxyphenyl)pyruvate + L-glutamate | intracellular | 2.6.1.1, 2.6.1.5, 2.6.1.57, 2.6.1.9 | SpiBuddy_2026 or SpiBuddy_0666 | -
L-Tyrosine:oxygen oxidoreductase (deaminating) | H(+) + H2O + dioxygen + L-tyrosine zwitterion ⇌ H(+) + NH4(+) + 3-(4-hydroxyphenyl)pyruvate + hydrogen peroxide | intracellular | 1.4.3.2 | SpiBuddy_0666 or SpiBuddy_2026 | -
L-tyrosine:pyruvate aminotransferase | pyruvate + L-tyrosine zwitterion ⇌ 3-(4-hydroxyphenyl)pyruvate + L-alanine zwitterion | intracellular | 2.6.1.58 | SpiBuddy_0666 or SpiBuddy_2026 | -
L-phenylalanine:pyruvate aminotransferase | pyruvate + L-phenylalanine ⇌ keto-phenylpyruvate + L-alanine zwitterion | intracellular | 2.6.1.58 | SpiBuddy_0666 or SpiBuddy_2026 | -
L-Phenylalanine:2-oxoglutarate aminotransferase | 2-oxoglutarate + L-phenylalanine ⇌ keto-phenylpyruvate + L-glutamate | intracellular | 2.6.1.1, 2.6.1.24, 2.6.1.42, 2.6.1.5, 2.6.1.57, 2.6.1.58, 2.6.1.60, 2.6.1.7, 2.6.1.9 | SpiBuddy_0666 or SpiBuddy_2026 | -
L-phenylalanine:NAD+ oxidoreductase (deaminating) | H2O + NAD(+) + L-phenylalanine ⇌ H(+) + NADH(2-) + NH4(+) + keto-phenylpyruvate | intracellular | 1.4.1.20, 1.4.1.9 | SpiBuddy_0666 or SpiBuddy_2026 | -
shikimate:NAD+ 3-oxidoreductase | H(+) + NADH(2-) + 3-Dehydroshikimate ⇌ shikimate + NAD(+) | intracellular | 1.1.1.-, 1.1.1.25, 1.1.1.282 | SpiBuddy_0226 or SpiBuddy_1224 | -
ATP:shikimate 3-phosphotransferase | H(+) + 3-phosphoshikimate + ADP ⇌ ATP + shikimate | intracellular | 2.7.1.71 | SpiBuddy_1228 | -
Shikimate:NADP+ 3-oxidoreductase | H(+) + NADPH + 3-Dehydroshikimate ⇌ NADP(+) + shikimate | intracellular | 1.1.1.25, 1.1.1.282 | SpiBuddy_0226 or SpiBuddy_1224 | -
Shikimate:pyrroloquinoline-quinone 3-oxidoreductase | 3-Dehydroshikimate + pyrroloquinoline quinol(3-) ⇌ pyrroloquinoline quinone + shikimate | intracellular | 1.1.5.8, 1.1.99.25 | SpiBuddy_0226 or SpiBuddy_1224 | -
L-Phenylalanine:oxygen oxidoreductase (deaminating) | H2O + dioxygen + L-phenylalanine ⇌ NH4(+) + keto-phenylpyruvate + hydrogen peroxide | intracellular | 1.4.3.2 | SpiBuddy_0666 or SpiBuddy_2026 | -
Phosphoenolpyruvate:D-erythrose-4-phosphate C-(1-carboxyvinyl)transferase (phosphate hydrolysing, 2-carboxy-2-oxoethyl-forming) | H2O + D-erythrose 4-phosphate(2-) + phosphoenolpyruvate ⇌ 7-phospho-2-dehydro-3-deoxy-D-arabino-heptonate + phosphate | intracellular | 2.5.1.54, 4.1.2.15 | SpiBuddy_1752 | -
2-Dehydro-3-deoxy-D-arabino-heptonate 7-phosphate phosphate-lyase (cyclyzing) | (-)-3-dehydroquinate + phosphate ⇌ 7-phospho-2-dehydro-3-deoxy-D-arabino-heptonate | intracellular | 4.2.3.4, 4.6.1.3 | SpiBuddy_1328 | -
5-O-(1-Carboxyvinyl)-3-phosphoshikimate phosphate-lyase (chorismate-forming) | chorismate(2-) + phosphate ⇌ 5-O-(1-carboxylatovinyl)-3-phosphonatoshikimate | intracellular | 4.2.3.5 | SpiBuddy_1227 | -
Phosphoenolpyruvate:3-phosphoshikimate 5-O-(1-carboxyvinyl)-transferase | 3-phosphoshikimate + phosphoenolpyruvate ⇌ 5-O-(1-carboxylatovinyl)-3-phosphonatoshikimate + phosphate | intracellular | 2.5.1.19 | SpiBuddy_1359 | -
Chorismate pyruvatemutase | chorismate(2-) ⇌ prephenate | intracellular | 5.4.99.5 | SpiBuddy_1355 | -
3-Dehydroquinate hydro-lyase | H2O + 3-Dehydroshikimate ⇌ (-)-3-dehydroquinate | intracellular | 4.2.1.10 | SpiBuddy_1224 | -

Subsystem: Phenylalanine, tyrosine and tryptophan biosynthesis